One subsystem of Generic genome-scale metabolic model of Homo sapiens (QuantitativeBiology/ai-hackathon-humangem), a genome-scale metabolic model of Homo sapiens: 4018 reactions and 538 genes (part 15 of 22).

- corticosterone [cytosol] ⇌ corticosterone [mitochondria]. transport of corticosterone (cytosol to mitochondria), no gene assigned.
- corticosterone [cytosol] ⇌ corticosterone [endoplasmic reticulum]. transport of corticosterone (cytosol to endoplasmic reticulum), no gene assigned.
- 3-mercaptolactate-cysteine-disulfide [cytosol] → 3-mercaptolactate-cysteine-disulfide [extracellular]. transport of 3-mercaptolactate-cysteine-disulfide (cytosol to extracellular), no gene assigned.
- beta-carotene [cytosol] ⇌ beta-carotene [extracellular]. transport of beta-carotene (cytosol to extracellular), no gene assigned.
- retinoyl-glucuronide [endoplasmic reticulum] → retinoyl-glucuronide [cytosol]. transport of retinoyl-glucuronide (cytosol to endoplasmic reticulum), no gene assigned.
- retinoyl-glucuronide [cytosol] → retinoyl-glucuronide [extracellular]. transport of retinoyl-glucuronide (cytosol to extracellular), no gene assigned.
- 13-cis-retinoate [cytosol] → 13-cis-retinoate [endoplasmic reticulum]. transport of 13-cis-retinoate (cytosol to endoplasmic reticulum), no gene assigned.
- 13-cis-retinoyl-glucuronide [endoplasmic reticulum] → 13-cis-retinoyl-glucuronide [cytosol]. transport of 13-cis-retinoyl-glucuronide (cytosol to endoplasmic reticulum), no gene assigned.
- 13-cis-retinoyl-glucuronide [cytosol] → 13-cis-retinoyl-glucuronide [extracellular]. transport of 13-cis-retinoyl-glucuronide (cytosol to extracellular), no gene assigned.
- dopamine-3-O-sulfate [cytosol] → dopamine-3-O-sulfate [extracellular]. transport of dopamine-3-O-sulfate (cytosol to extracellular), no gene assigned.
- sarcosine [cytosol] ⇌ sarcosine [mitochondria]. transport of sarcosine (cytosol to mitochondria), no gene assigned.
- 3 Na+ [extracellular] + selenate [extracellular] → 3 Na+ [cytosol] + selenate [cytosol]. transport of selenate (cytosol to extracellular), encoded by SLC13A1.
- methanol [cytosol] ⇌ methanol [lysosome]. transport of methanol (cytosol to lysosome), no gene assigned.
- ethanol [cytosol] ⇌ ethanol [peroxisome]. transport of ethanol (cytosol to peroxisome), no gene assigned.
- D-tagatose [extracellular] → D-tagatose [cytosol]. transport of D-tagatose (cytosol to extracellular), no gene assigned. PMID 33715524.
- galactose [lysosome] → galactose [cytosol]. transport of galactose (cytosol to lysosome), no gene assigned.
- galactose [cytosol] ⇌ galactose [extracellular]. transport of galactose (cytosol to extracellular), encoded by SLC2A3 or SLC2A1 or SLC2A2 or SLC2A10. PMID 11780753, 11882499, 12750891, 16669350, 1701966, 3399500.
- galactose [extracellular] + Na+ [extracellular] → galactose [cytosol] + Na+ [cytosol]. transport of galactose (cytosol to extracellular), no gene assigned.
- galactose [extracellular] + 2 H+ [extracellular] ⇌ galactose [cytosol] + 2 H+ [cytosol]. D-Galactose Transport via Proton Symport (EC 2.4.1.92), no gene assigned. PMID 11024018, 11034615, 12748858, 2490366, 8063771.
- galactose [extracellular] + 2 Na+ [extracellular] → galactose [cytosol] + 2 Na+ [cytosol]. transport of galactose (cytosol to extracellular), encoded by SLC5A1.
- GSH [cytosol] → GSH [mitochondria]. transport of GSH (cytosol to mitochondria), encoded by SLC25A39 or SLC25A40. PMID 25637873, 34707288, 35513392.
- hydroxypyruvate [cytosol] ⇌ hydroxypyruvate [mitochondria]. transport of hydroxypyruvate (cytosol to mitochondria), no gene assigned.
- imidazole-4-acetaldehyde [cytosol] ⇌ imidazole-4-acetaldehyde [mitochondria]. transport of imidazole-4-acetaldehyde (cytosol to mitochondria), no gene assigned.
- nicotinamide D-ribonucleotide [cytosol] ⇌ nicotinamide D-ribonucleotide [nucleus]. transport of nicotinamide D-ribonucleotide (cytosol to nucleus), no gene assigned.
- PAP [Golgi apparatus] → PAP [cytosol]. transport of PAP (cytosol to Golgi apparatus), no gene assigned.
- phenylacetylglutamine [cytosol] ⇌ phenylacetylglutamine [extracellular]. transport of phenylacetylglutamine (cytosol to extracellular), no gene assigned.
- PI pool [cytosol] ⇌ PI pool [nucleus]. transport of PI pool (cytosol to nucleus), no gene assigned. PMID 29937227, 32530796. Lipid with no transporter: the outer nuclear membrane is continuous with the ER and joins the inner nuclear membrane at the nuclear pores, so the lipid reaches the nuclear envelope and inner nuclear membrane by lateral diffusion in this continuous membrane (PMID:29937227, PMID:32530796).
- Pi [Golgi apparatus] → Pi [cytosol]. transport of Pi (cytosol to Golgi apparatus), no gene assigned.
- phosphatidylinositol-4,5-bisphosphate [cytosol] ⇌ phosphatidylinositol-4,5-bisphosphate [nucleus]. transport of phosphatidylinositol-4,5-bisphosphate (cytosol to nucleus), no gene assigned. PMID 29937227, 32530796. Lipid with no transporter: the outer nuclear membrane is continuous with the ER and joins the inner nuclear membrane at the nuclear pores, so the lipid reaches the nuclear envelope and inner nuclear membrane by lateral diffusion in this continuous membrane (PMID:29937227, PMID:32530796).
- 1-phosphatidyl-1D-myo-inositol-4-phosphate [cytosol] ⇌ 1-phosphatidyl-1D-myo-inositol-4-phosphate [nucleus]. transport of 1-phosphatidyl-1D-myo-inositol-4-phosphate (cytosol to nucleus), no gene assigned. PMID 29937227, 32530796. Lipid with no transporter: the outer nuclear membrane is continuous with the ER and joins the inner nuclear membrane at the nuclear pores, so the lipid reaches the nuclear envelope and inner nuclear membrane by lateral diffusion in this continuous membrane (PMID:29937227, PMID:32530796).
- 1D-myo-inositol-1,3,4,5,6-pentakisphosphate [cytosol] ⇌ 1D-myo-inositol-1,3,4,5,6-pentakisphosphate [nucleus]. transport of 1D-myo-inositol-1,3,4,5,6-pentakisphosphate (cytosol to nucleus), no gene assigned.
- 1D-myo-inositol-1,3,4,6-tetrakisphosphate [cytosol] ⇌ 1D-myo-inositol-1,3,4,6-tetrakisphosphate [nucleus]. transport of 1D-myo-inositol-1,3,4,6-tetrakisphosphate (cytosol to nucleus), no gene assigned.
- 1D-myo-inositol-1,4-bisphosphate [cytosol] ⇌ 1D-myo-inositol-1,4-bisphosphate [nucleus]. transport of 1D-myo-inositol-1,4-bisphosphate (cytosol to nucleus), no gene assigned.
- myo-inositol-hexakisphosphate [cytosol] ⇌ myo-inositol-hexakisphosphate [nucleus]. transport of myo-inositol-hexakisphosphate (cytosol to nucleus), no gene assigned.
- 1D-myo-inositol-bisdiphosphate-tetrakisphosphate [cytosol] ⇌ 1D-myo-inositol-bisdiphosphate-tetrakisphosphate [nucleus]. transport of 1D-myo-inositol-bisdiphosphate... (cytosol to nucleus), no gene assigned.
- triphosphate [cytosol] ⇌ triphosphate [nucleus]. transport of triphosphate (cytosol to nucleus), no gene assigned.
- dehydroascorbic acid [cytosol] ⇌ dehydroascorbic acid [extracellular]. transport of dehydroascorbic acid (cytosol to extracellular), encoded by SLC2A3 or SLC2A1 or SLC2A4.
- thiocyanate [mitochondria] → thiocyanate [cytosol]. transport of thiocyanate (cytosol to mitochondria), no gene assigned.
- thiocyanate [cytosol] ⇌ thiocyanate [extracellular]. transport of thiocyanate (cytosol to extracellular), no gene assigned.
- 3,5,3-triiodothyronine-4-sulfate [cytosol] → 3,5,3-triiodothyronine-4-sulfate [extracellular]. transport of 3,5,3-triiodothyronine-4-sulfate (cytosol to extracellular), no gene assigned.
- ATP [cytosol] + H2O [cytosol] + testosterone glucuronide [cytosol] → ADP [cytosol] + H+ [cytosol] + Pi [cytosol] + testosterone glucuronide [extracellular]. transport of testosterone glucuronide (cytosol to extracellular), encoded by ABCC1.
- testosterone glucuronide [cytosol] ⇌ testosterone glucuronide [endoplasmic reticulum]. transport of testosterone glucuronide (cytosol to endoplasmic reticulum), no gene assigned.
- testosterone [cytosol] ⇌ testosterone [extracellular]. transport of testosterone (cytosol to extracellular), no gene assigned.
- 3 Na+ [extracellular] + thiosulfate [extracellular] → 3 Na+ [cytosol] + thiosulfate [cytosol]. transport of thiosulfate (cytosol to extracellular), encoded by SLC13A1.
- thromboxane A2 [cytosol] ⇌ thromboxane A2 [extracellular]. transport of thromboxane A2 (cytosol to extracellular), no gene assigned.
- thromboxane A2 [cytosol] ⇌ thromboxane A2 [endoplasmic reticulum]. transport of thromboxane A2 (cytosol to endoplasmic reticulum), no gene assigned.
- UDP-galactose [cytosol] → UDP-galactose [Golgi apparatus]. transport of UDP-galactose (cytosol to Golgi apparatus), no gene assigned.
- UDP [cytosol] ⇌ UDP [lysosome]. transport of UDP (cytosol to lysosome), no gene assigned.
- urate [peroxisome] → urate [cytosol]. transport of urate (cytosol to peroxisome), encoded by PXMP2. PMID 19352492. PXMP2 forms a non-selective pore in the peroxisomal membrane; Pxmp2-/- mice keep part of this permeability (PMID:19352492)
- 12-hydroxydodecanoic acid [cytosol] ⇌ 12-hydroxydodecanoic acid [extracellular]. transport of 12-hydroxydodecanoic acid (cytosol to extracellular), no gene assigned.
- 14-hydroxytetradecanoic acid [cytosol] ⇌ 14-hydroxytetradecanoic acid [extracellular]. transport of 14-hydroxytetradecanoic acid (cytosol to extracellular), no gene assigned.
- 16-hydroxyhexadecanoic acid [cytosol] ⇌ 16-hydroxyhexadecanoic acid [extracellular]. transport of 16-hydroxyhexadecanoic acid (cytosol to extracellular), no gene assigned.
- 19-hydroxytestosterone [cytosol] ⇌ 19-hydroxytestosterone [extracellular]. transport of 19-hydroxytestosterone (cytosol to extracellular), no gene assigned.
- aflatoxin B1-exo-8,9-epoxide [cytosol] ⇌ aflatoxin B1-exo-8,9-epoxide [extracellular]. transport of aflatoxin B1-exo-8,9-epoxide (cytosol to extracellular), no gene assigned.
- estradiol-17beta [cytosol] ⇌ estradiol-17beta [extracellular]. transport of estradiol-17beta (cytosol to extracellular), no gene assigned.
- IV3NeuAc,III3Fuc-nLc4Cer [cytosol] ⇌ IV3NeuAc,III3Fuc-nLc4Cer [extracellular]. transport of IV3NeuAc,III3Fuc-nLc4Cer (cytosol to extracellular), no gene assigned.
- IV3NeuAc,III3Fuc-nLc4Cer [cytosol] ⇌ IV3NeuAc,III3Fuc-nLc4Cer [Golgi apparatus]. transport of IV3NeuAc,III3Fuc-nLc4Cer (cytosol to Golgi apparatus), no gene assigned.
- 6-deoxy-L-galactose [lysosome] → 6-deoxy-L-galactose [cytosol]. transport of 6-deoxy-L-galactose (cytosol to lysosome), no gene assigned.
- globoside [cytosol] ⇌ globoside [extracellular]. transport of globoside (cytosol to extracellular), no gene assigned.
- GD1beta [cytosol] ⇌ GD1beta [Golgi apparatus]. transport of GD1beta (cytosol to Golgi apparatus), no gene assigned.
- GD1beta [cytosol] ⇌ GD1beta [extracellular]. transport of GD1beta (cytosol to extracellular), no gene assigned.
- GD1c [cytosol] ⇌ GD1c [Golgi apparatus]. transport of GD1c (cytosol to Golgi apparatus), no gene assigned.
- GD1c [cytosol] ⇌ GD1c [extracellular]. transport of GD1c (cytosol to extracellular), no gene assigned.
- glucose [lysosome] → glucose [cytosol]. transport of glucose (cytosol to lysosome), no gene assigned.
- glucose [extracellular] + 2 H+ [extracellular] ⇌ glucose [cytosol] + 2 H+ [cytosol]. Transport of D-Glucose via Proton Symport (EC 3.2.1.50), encoded by SLC5A1. PMID 11024018, 11034615, 12748858, 2490366, 8063771.
- glucose [cytosol] ⇌ glucose [endoplasmic reticulum]. transport of glucose (cytosol to endoplasmic reticulum), encoded by SLC2A1. PMID 11780753, 11780754, 11882499, 16314530, 16669350, 9770484.
- glucose [endoplasmic reticulum] → glucose [extracellular]. Glucose Transport via Membrane Vesicle (EC 3.2.1.31), no gene assigned. PMID 11882499.
- glucose [cytosol] ⇌ glucose [extracellular]. transport of glucose (cytosol to extracellular), encoded by SLC2A3 or SLC2A9 or SLC2A1 or SLC2A11 or SLC2A8 or SLC2A5 or SLC2A12 or SLC2A6 or SLC2A2 or SLC2A14 or SLC2A4 or SLC2A7 or SLC2A10. PMID 11780753, 11780754, 11882499, 16314530, 16669350, 9770484.
- glucose [extracellular] + Na+ [extracellular] → glucose [cytosol] + Na+ [cytosol]. transport of glucose (cytosol to extracellular), encoded by SLC5A9 or SLC5A2 or SLC5A10 or SLC5A11. PMID 12748858.
- glucose [cytosol] ⇌ glucose [Golgi apparatus]. transport of glucose (cytosol to Golgi apparatus), encoded by SLC2A1.
- glucose [extracellular] + 2 Na+ [extracellular] → glucose [cytosol] + 2 Na+ [cytosol]. transport of glucose (cytosol to extracellular), encoded by SLC5A1.
- betaine [extracellular] + 2 Na+ [extracellular] → betaine [cytosol] + 2 Na+ [cytosol]. transport of betaine (cytosol to extracellular), encoded by SLC6A12.
- ATP [cytosol] + H2O [cytosol] + K+ [extracellular] → ADP [cytosol] + H+ [extracellular] + K+ [cytosol] + Pi [cytosol]. H+/K+-exchanging ATPase (EC 7.2.2.19), encoded by (ATP4A and ATP4B) or (ATP12A and ATP4B). PMID 11341842, 2160952.
- glycerate [cytosol] → glycerate [extracellular]. transport of glycerate (cytosol to extracellular), no gene assigned.
- GP1calpha [cytosol] ⇌ GP1calpha [Golgi apparatus]. transport of GP1calpha (cytosol to Golgi apparatus), no gene assigned.
- GP1calpha [cytosol] ⇌ GP1calpha [extracellular]. transport of GP1calpha (cytosol to extracellular), no gene assigned.
- GP1c [cytosol] ⇌ GP1c [Golgi apparatus]. transport of GP1c (cytosol to Golgi apparatus), no gene assigned.
- GP1c [cytosol] ⇌ GP1c [extracellular]. transport of GP1c (cytosol to extracellular), no gene assigned.
- GQ1balpha [cytosol] ⇌ GQ1balpha [extracellular]. transport of GQ1balpha (cytosol to extracellular), no gene assigned.
- GQ1balpha [cytosol] ⇌ GQ1balpha [Golgi apparatus]. transport of GQ1balpha (cytosol to Golgi apparatus), no gene assigned.
- GQ1b [cytosol] ⇌ GQ1b [extracellular]. transport of GQ1b (cytosol to extracellular), no gene assigned.
- GQ1b [cytosol] ⇌ GQ1b [Golgi apparatus]. transport of GQ1b (cytosol to Golgi apparatus), no gene assigned.
- GT1a [cytosol] ⇌ GT1a [extracellular]. transport of GT1a (cytosol to extracellular), no gene assigned.
- GT1a [cytosol] ⇌ GT1a [Golgi apparatus]. transport of GT1a (cytosol to Golgi apparatus), no gene assigned.
- 4-hydroxy-17beta-estradiol [cytosol] ⇌ 4-hydroxy-17beta-estradiol [extracellular]. transport of 4-hydroxy-17beta-estradiol (cytosol to extracellular), no gene assigned.
- 4-hydroxy-17beta-estradiol [cytosol] ⇌ 4-hydroxy-17beta-estradiol [endoplasmic reticulum]. transport of 4-hydroxy-17beta-estradiol (cytosol to endoplasmic reticulum), no gene assigned.
- 4-hydroxyphenylacetate [cytosol] ⇌ 4-hydroxyphenylacetate [extracellular]. transport of 4-hydroxyphenylacetate (cytosol to extracellular), no gene assigned.
- H+ [cytosol] + L-iduronic acid [cytosol] ⇌ H+ [lysosome] + L-iduronic acid [lysosome]. transport of L-iduronic acid (cytosol to lysosome), encoded by SLC17A5.
- lactose [Golgi apparatus] → lactose [cytosol]. transport of lactose (cytosol to Golgi apparatus), no gene assigned.
- lactose [cytosol] ⇌ lactose [lysosome]. transport of lactose (cytosol to lysosome), no gene assigned.
- mannose [endoplasmic reticulum] → mannose [cytosol]. transport of mannose (cytosol to endoplasmic reticulum), no gene assigned.
- mannose [Golgi apparatus] → mannose [cytosol]. transport of mannose (cytosol to Golgi apparatus), no gene assigned.
- methanol [cytosol] ⇌ methanol [endoplasmic reticulum]. transport of methanol (cytosol to endoplasmic reticulum), no gene assigned.
- Na+ [extracellular] + NH3 [cytosol] → Na+ [cytosol] + NH3 [extracellular]. transport of Na+ and NH3 (cytosol to extracellular), no gene assigned.
- NH3 [cytosol] ⇌ NH3 [peroxisome]. transport of NH3 (cytosol to peroxisome), no gene assigned.
- (1R,2S)-naphthalene 1,2-oxide [cytosol] ⇌ (1R,2S)-naphthalene 1,2-oxide [extracellular]. transport of (1R,2S)-naphthalene 1,2-oxide (cytosol to extracellular), no gene assigned.
- progesterone [cytosol] ⇌ progesterone [extracellular]. transport of progesterone (cytosol to extracellular), no gene assigned.
- FMN + H2O → Pi + riboflavin in the extracellular. Acid Phosphatase (FMN), Extracellular, encoded by ALPI.
- riboflavin [cytosol] ⇌ riboflavin [extracellular]. transport of riboflavin (cytosol to extracellular), no gene assigned.
- ATP [cytosol] + H2O [cytosol] + riboflavin [extracellular] → ADP [cytosol] + H+ [cytosol] + Pi [cytosol] + riboflavin [cytosol]. transport of riboflavin (cytosol to extracellular), encoded by SLC52A3.
- ATP [cytosol] + H2O [cytosol] + riboflavin [cytosol] → ADP [cytosol] + H+ [cytosol] + Pi [cytosol] + riboflavin [extracellular]. Secretion of Riboflavin, encoded by SLC52A1 or SLC52A2. PMID 21854757, 20463145, 8504119. https://doi.org/10.1258/000456306775141713 chapter 12, page 291-292
- H+ [cytosol] + K+ [extracellular] ⇌ H+ [extracellular] + K+ [cytosol]. K Transport, no gene assigned.
- NAD+ [cytosol] ⇌ NAD+ [mitochondria]. Transport of NAD into Mitochondria, no gene assigned.
- H2O + pantetheine → cysteamine + pantothenate in the extracellular. (R)-Pantetheine Amidohydrolase, no gene assigned.
- cysteamine + O2 → H+ + hypotaurine in the extracellular. Cysteamine:Oxygen Oxidoreductase, Extracellular, no gene assigned.
- Na+ [extracellular] + pantothenate [extracellular] → Na+ [cytosol] + pantothenate [cytosol]. transport of pantothenate (cytosol to extracellular), encoded by SLC5A6. PMID 10334869, 12603856, 17024033, 9516450.
- pantothenate [extracellular] ⇌ pantothenate [cytosol]. Transport of (R)-Pantothenate, no gene assigned. PMID 21749321.
- 2 Na+ [extracellular] + pantothenate [extracellular] → 2 Na+ [cytosol] + pantothenate [cytosol]. Pantothenate Transport via Sodium Symport, encoded by SLC5A6. PMID 10329687, 10334869, 12646417, 15561972, 9516450.
- PPi [cytosol] ⇌ PPi [mitochondria]. Diphopshate Transporter, Mitochondrial, no gene assigned. added during gap-filling.
- ubiquinol [cytosol] ⇌ ubiquinol [extracellular]. Transport of Ubiquinol into Lymph, no gene assigned. PMID 17482886.
- S-Sulfo-L-Cysteine [cytosol] ⇌ S-Sulfo-L-Cysteine [extracellular]. Secretion of Sulfocysteine into Extracellular Space, no gene assigned. PMID 2621485.
- ubiquinol [mitochondria] ⇌ ubiquinol [cytosol]. Transport of Ubiquinol into Cytosol, no gene assigned.
- ubiquinone [cytosol] ⇌ ubiquinone [mitochondria]. Transport of Ubiquinone into Mitochondria, no gene assigned.
- 4-hydroxyphenylpyruvate [extracellular] ⇌ 4-hydroxyphenylpyruvate [cytosol]. Transport of 3- (4-Hydroxyphenyl)Pyruvate, no gene assigned.
- 4-hydroxyphenylpyruvate [cytosol] + H+ [cytosol] ⇌ 4-hydroxyphenylpyruvate [mitochondria] + H+ [mitochondria]. transport of 4-hydroxyphenylpyruvate (cytosol to mitochondria), no gene assigned.
- 3-methyl-2-oxobutyrate [extracellular] ⇌ 3-methyl-2-oxobutyrate [cytosol]. Transport of 3-Methyl-2-Oxobutanoate, no gene assigned.
- 3-methyl-2-oxobutyrate [cytosol] + H+ [cytosol] → 3-methyl-2-oxobutyrate [mitochondria] + H+ [mitochondria]. 3-Methyl-2-Oxobutanoate Mitochondrial Transport via Proton Symport, no gene assigned. PMID 8428987.
- 3-methyl-2-oxobutyrate [cytosol] ⇌ 3-methyl-2-oxobutyrate [mitochondria]. transport of 3-methyl-2-oxobutyrate (cytosol to mitochondria), no gene assigned.
- 2-oxo-3-methylvalerate [extracellular] ⇌ 2-oxo-3-methylvalerate [cytosol]. Transport of 3-Methyl-2-Oxopentanoate, no gene assigned.
- 2-oxo-3-methylvalerate [cytosol] + H+ [cytosol] → 2-oxo-3-methylvalerate [mitochondria] + H+ [mitochondria]. transport of 2-oxo-3-methylvalerate (cytosol to mitochondria), no gene assigned.
- 4-methyl-2-oxopentanoate [extracellular] ⇌ 4-methyl-2-oxopentanoate [cytosol]. Transport of 4-Methyl-2-Oxopentanoate, no gene assigned.
- 4-methyl-2-oxopentanoate [cytosol] + H+ [cytosol] → 4-methyl-2-oxopentanoate [mitochondria] + H+ [mitochondria]. transport of 4-methyl-2-oxopentanoate (cytosol to mitochondria), no gene assigned.
- 5-methylthioadenosine [extracellular] ⇌ 5-methylthioadenosine [cytosol]. Transport of 5-S-Methyl-5-Thioadenosine, no gene assigned.
- 5-oxoproline [extracellular] + 2 Na+ [extracellular] ⇌ 5-oxoproline [cytosol] + 2 Na+ [cytosol]. Transport of 5-Oxoprolinate, no gene assigned.
- SAH [extracellular] ⇌ SAH [cytosol]. Transport of S-Adenosyl-L-Homocysteine, no gene assigned.
- AICAR [extracellular] ⇌ AICAR [cytosol]. Transport of 5-Amino-1- (5-Phospho-D-Ribosyl)Imidazole-4-Carboxamide (EC 1.1.1.44), no gene assigned.
- anthranilate [extracellular] ⇌ anthranilate [cytosol]. Transport of Anthranilate, no gene assigned.
- N-carbamoyl-L-aspartate [extracellular] ⇌ N-carbamoyl-L-aspartate [cytosol]. Transport of N-Carbamoyl-L-Aspartate, no gene assigned.
- GSH [cytosol] → GSH [peroxisome]. transport of GSH (cytosol to peroxisome), no gene assigned.
- SAM [cytosol] → SAM [mitochondria]. transport of SAM (cytosol to mitochondria), encoded by SLC25A26. PMID 14674884.
- NADPH [cytosol] → NADPH [lysosome]. transport of NADPH (cytosol to lysosome), no gene assigned.
- NADPH [cytosol] ⇌ NADPH [nucleus]. transport of NADPH (cytosol to nucleus), no gene assigned.
- ADP [cytosol] → ADP [lysosome]. transport of ADP (cytosol to lysosome), no gene assigned.
- FAD [cytosol] → FAD [mitochondria]. transport of FAD (cytosol to mitochondria), encoded by SLC25A32. PMID 32166001.
- glyceraldehyde [extracellular] + Na+ [extracellular] ⇌ glyceraldehyde [cytosol] + Na+ [cytosol]. Transport of Glyceraldehyde, no gene assigned.
- XTP [cytosol] ⇌ XTP [extracellular]. transport of XTP (cytosol to extracellular), no gene assigned.
- itaconate [cytosol] ⇌ itaconate [mitochondria]. transport of itaconate (cytosol to mitochondria), no gene assigned.
- itaconate [cytosol] ⇌ itaconate [extracellular]. transport of itaconate (cytosol to extracellular), no gene assigned.
- estriol [cytosol] ⇌ estriol [extracellular]. transport of estriol (cytosol to extracellular), no gene assigned.
- D-arginine [cytosol] ⇌ D-arginine [peroxisome]. transport of D-arginine (cytosol to peroxisome), encoded by PXMP2. PMID 19352492. PXMP2 forms a non-selective pore in the peroxisomal membrane; Pxmp2-/- mice keep part of this permeability (PMID:19352492)
- D-arginine [cytosol] ⇌ D-arginine [extracellular]. transport of D-arginine (cytosol to extracellular), no gene assigned.
- ADP-glucose [cytosol] ⇌ ADP-glucose [extracellular]. transport of ADP-glucose (cytosol to extracellular), no gene assigned.
- ADP-mannose [cytosol] ⇌ ADP-mannose [extracellular]. transport of ADP-mannose (cytosol to extracellular), no gene assigned.
- D-ribulose [cytosol] ⇌ D-ribulose [extracellular]. transport of D-ribulose (cytosol to extracellular), no gene assigned.
- glucose-1,6-bisphosphate [cytosol] ⇌ glucose-1,6-bisphosphate [extracellular]. transport of glucose-1,6-bisphosphate (cytosol to extracellular), no gene assigned.
- hyodeoxycholate [cytosol] ⇌ hyodeoxycholate [extracellular]. transport of hyodeoxycholate (cytosol to extracellular), no gene assigned.
- glycodeoxycholate [cytosol] ⇌ glycodeoxycholate [extracellular]. transport of glycodeoxycholate (cytosol to extracellular), no gene assigned.
- agmatine [cytosol] ⇌ agmatine [extracellular]. transport of agmatine (cytosol to extracellular), encoded by SLC22A2.
- agmatine [cytosol] ⇌ agmatine [mitochondria]. transport of agmatine (cytosol to mitochondria), no gene assigned.
- Fe3+ [extracellular] → Fe3+ [cytosol]. transport of Fe3+ (cytosol to extracellular), encoded by HEPH or SLC40A1.
- H+ [cytosol] + quinidine [extracellular] → H+ [extracellular] + quinidine [cytosol]. transport of quinidine (cytosol to extracellular), encoded by SLC67A1.
- Mg2+ [extracellular] → Mg2+ [cytosol]. transport of Mg2+ (cytosol to extracellular), encoded by SLC41A1 or SLC41A2.
- Cu2+ [extracellular] → Cu2+ [cytosol]. transport of Cu2+ (cytosol to extracellular), encoded by SLC31A1.
- lipoic acid [extracellular] + 2 Na+ [extracellular] → lipoic acid [cytosol] + 2 Na+ [cytosol]. transport of lipoic acid (cytosol to extracellular), encoded by SLC5A6. PMID 9516450, 10329687, 15561972.
- 1,2-diacylglycerol-LD-PE pool [endoplasmic reticulum] → 1,2-diacylglycerol-LD-PE pool [cytosol]. transport of 1,2-diacylglycerol-LD-PE pool (cytosol to endoplasmic reticulum), no gene assigned.
- LacCer pool [endoplasmic reticulum] ⇌ LacCer pool [cytosol]. transport of LacCer pool (cytosol to endoplasmic reticulum), no gene assigned.
- LacCer pool [cytosol] ⇌ LacCer pool [Golgi apparatus]. transport of LacCer pool (cytosol to Golgi apparatus), no gene assigned.
- LacCer pool [cytosol] ⇌ LacCer pool [lysosome]. transport of LacCer pool (cytosol to lysosome), no gene assigned.
- LacCer pool [cytosol] ⇌ LacCer pool [extracellular]. transport of LacCer pool (cytosol to extracellular), no gene assigned.
- LacCer pool [extracellular] → LacCer pool [Golgi apparatus]. Lactosylceramide Endocytosis, no gene assigned.
- LacCer pool [extracellular] → LacCer pool [lysosome]. Lactosylceramide Endocytosis, no gene assigned.
- GSSG [endoplasmic reticulum] ⇌ GSSG [cytosol]. transport of GSSG (cytosol to endoplasmic reticulum), no gene assigned.
- ATP [cytosol] + GSSG [cytosol] + H2O [cytosol] → ADP [cytosol] + GSSG [extracellular] + H+ [cytosol] + Pi [cytosol]. Oxidized Glutathione Irreversible Active Transport (Rbc), no gene assigned. PMID 21749716.
- gpi_sig [endoplasmic reticulum] ⇌ gpi_sig [cytosol]. transport of gpi_sig (cytosol to endoplasmic reticulum), no gene assigned.
- gpi_sig [cytosol] ⇌ gpi_sig [extracellular]. transport of gpi_sig (cytosol to extracellular), no gene assigned.
- m3gacpail_prot heparan sulfate [endoplasmic reticulum] ⇌ m3gacpail_prot heparan sulfate [cytosol]. transport of m3gacpail_prot heparan sulfate (cytosol to endoplasmic reticulum), no gene assigned.
- m3gacpail_prot heparan sulfate [cytosol] ⇌ m3gacpail_prot heparan sulfate [extracellular]. transport of m3gacpail_prot heparan sulfate (cytosol to extracellular), no gene assigned.
- mem2emgacpail_prot heparan sulfate [endoplasmic reticulum] ⇌ mem2emgacpail_prot heparan sulfate [cytosol]. transport of mem2emgacpail_prot heparan sulfate (cytosol to endoplasmic reticulum), no gene assigned.
- mem2emgacpail_prot heparan sulfate [cytosol] ⇌ mem2emgacpail_prot heparan sulfate [extracellular]. transport of mem2emgacpail_prot heparan sulfate (cytosol to extracellular), no gene assigned.
- dem2emgacpail_prot heparan sulfate [endoplasmic reticulum] ⇌ dem2emgacpail_prot heparan sulfate [cytosol]. transport of dem2emgacpail_prot heparan sulfate (cytosol to endoplasmic reticulum), no gene assigned.
- dem2emgacpail_prot heparan sulfate [cytosol] ⇌ dem2emgacpail_prot heparan sulfate [extracellular]. transport of dem2emgacpail_prot heparan sulfate (cytosol to extracellular), no gene assigned.
- dgpi_prot heparan sulfate [endoplasmic reticulum] ⇌ dgpi_prot heparan sulfate [cytosol]. transport of dgpi_prot heparan sulfate (cytosol to endoplasmic reticulum), no gene assigned.
- dgpi_prot heparan sulfate [cytosol] ⇌ dgpi_prot heparan sulfate [extracellular]. transport of dgpi_prot heparan sulfate (cytosol to extracellular), no gene assigned.
- ethanolamine-phosphate [endoplasmic reticulum] ⇌ ethanolamine-phosphate [cytosol]. transport of ethanolamine-phosphate (cytosol to endoplasmic reticulum), no gene assigned.
- ethanolamine-phosphate [extracellular] ⇌ ethanolamine-phosphate [cytosol]. Transport of Ethanolamine Phosphate, no gene assigned.
- L-iduronic acid [cytosol] → L-iduronic acid [extracellular]. transport of L-iduronic acid (cytosol to extracellular), no gene assigned.
- 4-aminobutanal [cytosol] ⇌ 4-aminobutanal [extracellular]. transport of 4-aminobutanal (cytosol to extracellular), no gene assigned.
- alloxan [cytosol] ⇌ alloxan [extracellular]. transport of alloxan (cytosol to extracellular), no gene assigned.
- sphingosine [cytosol] ⇌ sphingosine [extracellular]. transport of sphingosine (cytosol to extracellular), no gene assigned.
- ADP-ribose-2-phosphate [cytosol] ⇌ ADP-ribose-2-phosphate [extracellular]. transport of ADP-ribose-2-phosphate (cytosol to extracellular), no gene assigned.
- G00040 [cytosol] ⇌ G00040 [extracellular]. transport of G00040 (cytosol to extracellular), no gene assigned.
- G00079 [cytosol] ⇌ G00079 [extracellular]. transport of G00079 (cytosol to extracellular), no gene assigned.
- G00082 [cytosol] ⇌ G00082 [extracellular]. transport of G00082 (cytosol to extracellular), no gene assigned.
- G00083 [cytosol] ⇌ G00083 [extracellular]. transport of G00083 (cytosol to extracellular), no gene assigned.
- V3(NeuAc)2-Gb5Cer [cytosol] ⇌ V3(NeuAc)2-Gb5Cer [extracellular]. transport of V3(NeuAc)2-Gb5Cer (cytosol to extracellular), no gene assigned.
- G00086 [cytosol] ⇌ G00086 [extracellular]. transport of G00086 (cytosol to extracellular), no gene assigned.
- homovanillate [cytosol] → homovanillate [extracellular]. transport of homovanillate (cytosol to extracellular), no gene assigned.
- 4-hydroxy-all-trans-retinoate [cytosol] ⇌ 4-hydroxy-all-trans-retinoate [extracellular]. transport of 4-hydroxyretinoic acid (cytosol to extracellular), no gene assigned.
- 3-deoxy-D-glycero-D-galacto-2-nonulosonic acid [cytosol] ⇌ 3-deoxy-D-glycero-D-galacto-2-nonulosonic acid [extracellular]. transport of 3-deoxy-D-glycero-D-galacto-2... (cytosol to extracellular), no gene assigned.
- eumelanin [cytosol] ⇌ eumelanin [extracellular]. transport of eumelanin (cytosol to extracellular), no gene assigned.
- 1,2-diacylglycerol-LD-TAG pool [Golgi apparatus] → 1,2-diacylglycerol-LD-TAG pool [cytosol]. transport of 1,2-diacylglycerol-LD-TAG pool (cytosol to Golgi apparatus), no gene assigned.
- AMP [Golgi apparatus] ⇌ AMP [cytosol]. transport of AMP (cytosol to Golgi apparatus), no gene assigned.
- phosphatidate-LD-PC pool [Golgi apparatus] → phosphatidate-LD-PC pool [cytosol]. transport of phosphatidate-LD-PC pool (cytosol to Golgi apparatus), no gene assigned.
- phosphatidate-LD-PC pool [cytosol] ⇌ phosphatidate-LD-PC pool [mitochondria]. phosphatidate-LD-PC pool transport(Cytosol to Mitochondria), no gene assigned.
- n5m2masn [Golgi apparatus] ⇌ n5m2masn [cytosol]. transport of n5m2masn (cytosol to Golgi apparatus), no gene assigned.
- n5m2masn [cytosol] ⇌ n5m2masn [extracellular]. transport of n5m2masn (cytosol to extracellular), no gene assigned.
- glcnac-alpha-1,4-core 2 [Golgi apparatus] ⇌ glcnac-alpha-1,4-core 2 [cytosol]. transport of glcnac-alpha-1,4-core 2 (cytosol to Golgi apparatus), no gene assigned.
- glcnac-alpha-1,4-core 2 [cytosol] ⇌ glcnac-alpha-1,4-core 2 [extracellular]. transport of glcnac-alpha-1,4-core 2 (cytosol to extracellular), no gene assigned.
- core 5 [Golgi apparatus] ⇌ core 5 [cytosol]. transport of core 5 (cytosol to Golgi apparatus), no gene assigned.
- core 5 [cytosol] ⇌ core 5 [extracellular]. transport of core 5 (cytosol to extracellular), no gene assigned.
- core 7 [Golgi apparatus] ⇌ core 7 [cytosol]. transport of core 7 (cytosol to Golgi apparatus), no gene assigned.
- core 7 [cytosol] ⇌ core 7 [extracellular]. transport of core 7 (cytosol to extracellular), no gene assigned.
- core 8 [Golgi apparatus] ⇌ core 8 [cytosol]. transport of core 8 (cytosol to Golgi apparatus), no gene assigned.
- core 8 [cytosol] ⇌ core 8 [extracellular]. transport of core 8 (cytosol to extracellular), no gene assigned.
- fatty acid pool [lysosome] → fatty acid pool [cytosol]. transport of fatty acid pool (cytosol to lysosome), no gene assigned.
- fatty acid pool [cytosol] → fatty acid pool [extracellular]. transport of fatty acid pool (cytosol to extracellular), no gene assigned.
- fatty acid pool [cytosol] ⇌ fatty acid pool [peroxisome]. fatty acid pool transport (Cytosol to Peroxisome), no gene assigned.
- tetrahydrobiopterin [nucleus] ⇌ tetrahydrobiopterin [cytosol]. transport of tetrahydrobiopterin (cytosol to nucleus), no gene assigned.
- tetrahydrobiopterin [cytosol] ⇌ tetrahydrobiopterin [extracellular]. Transport of 5,6,7,8-Tetrahydrobiopterin, no gene assigned. PMID 24870542.
- glycolate [mitochondria] ⇌ glycolate [cytosol]. transport of glycolate (cytosol to mitochondria), no gene assigned.
- glycolate [cytosol] → glycolate [peroxisome]. transport of glycolate (cytosol to peroxisome), encoded by PXMP2. PMID 19352492. PXMP2 forms a non-selective pore in the peroxisomal membrane; Pxmp2-/- mice keep part of this permeability (PMID:19352492)
- glycolate [cytosol] ⇌ glycolate [extracellular]. Diffusion of Glycolate, no gene assigned.
- indoleacetate [mitochondria] ⇌ indoleacetate [cytosol]. transport of indoleacetate (cytosol to mitochondria), no gene assigned.
- indoleacetate [cytosol] ⇌ indoleacetate [extracellular]. Transport of Indole-3-Acetate, no gene assigned.
- L-1-pyrroline-3-hydroxy-5-carboxylate [mitochondria] ⇌ L-1-pyrroline-3-hydroxy-5-carboxylate [cytosol]. transport of L-1-pyrroline-3-hydroxy-5-carboxylate (cytosol to mitochondria), no gene assigned.
- OAA [peroxisome] ⇌ OAA [cytosol]. transport of OAA (cytosol to peroxisome), encoded by PXMP2. PMID 19352492. PXMP2 forms a non-selective pore in the peroxisomal membrane; Pxmp2-/- mice keep part of this permeability (PMID:19352492)
- H+ [cytosol] + OAA [cytosol] ⇌ H+ [extracellular] + OAA [extracellular]. Transport of Oxaloacetate, Proton Symport, no gene assigned. PMID 10722937.
- deoxycholoyl-CoA [endoplasmic reticulum] ⇌ deoxycholoyl-CoA [cytosol]. transport of deoxycholoyl-CoA (cytosol to endoplasmic reticulum), no gene assigned.
- deoxycholoyl-CoA [cytosol] ⇌ deoxycholoyl-CoA [peroxisome]. transport of deoxycholoyl-CoA (cytosol to peroxisome), no gene assigned.
- dolichol [cytosol] → dolichol [extracellular]. transport of dolichol (cytosol to extracellular), no gene assigned.
- 3-hydroxyanthranilate [extracellular] ⇌ 3-hydroxyanthranilate [cytosol]. Transport of 3-Hydroxyanthranilate, no gene assigned.
- phosphatidate-LD-PC pool [endoplasmic reticulum] → phosphatidate-LD-PC pool [cytosol]. transport of phosphatidate-LD-PC pool (cytosol to endoplasmic reticulum), no gene assigned.
- NADP+ [cytosol] + NADPH [nucleus] ⇌ NADP+ [nucleus] + NADPH [cytosol]. exchange of NADP+ and NADPH (cytosol to nucleus), no gene assigned.
- glycogen [cytosol] ⇌ glycogen [extracellular]. transport of glycogen (cytosol to extracellular), no gene assigned.
- glycophosphatidylinositol-(GPI)-anchored-protein-precursor [endoplasmic reticulum] ⇌ glycophosphatidylinositol-(GPI)-anchored-protein-precursor [cytosol]. transport of glycophosphatidylinositol... (cytosol to endoplasmic reticulum), no gene assigned.
- glycophosphatidylinositol-(GPI)-anchored-protein-precursor [cytosol] ⇌ glycophosphatidylinositol-(GPI)-anchored-protein-precursor [extracellular]. transport of glycophosphatidylinositol... (cytosol to extracellular), no gene assigned.
- (10Z)-heptadecenoic acid [lysosome] → (10Z)-heptadecenoic acid [cytosol]. transport of (10Z)-heptadecenoic acid (cytosol to lysosome), no gene assigned.
- (11Z,14Z)-eicosadienoic acid [lysosome] → (11Z,14Z)-eicosadienoic acid [cytosol]. transport of (11Z,14Z)-eicosadienoic acid (cytosol to lysosome), no gene assigned.
- (11Z,14Z,17Z)-eicosatrienoic acid [lysosome] → (11Z,14Z,17Z)-eicosatrienoic acid [cytosol]. transport of (11Z,14Z,17Z)-eicosatrienoic acid (cytosol to lysosome), no gene assigned.
- (13Z)-eicosenoic acid [lysosome] → (13Z)-eicosenoic acid [cytosol]. transport of (13Z)-eicosenoic acid (cytosol to lysosome), no gene assigned.
- (13Z)-octadecenoic acid [lysosome] → (13Z)-octadecenoic acid [cytosol]. transport of (13Z)-octadecenoic acid (cytosol to lysosome), no gene assigned.
- (13Z,16Z)-docosadienoic acid [lysosome] → (13Z,16Z)-docosadienoic acid [cytosol]. transport of (13Z,16Z)-docosadienoic acid (cytosol to lysosome), no gene assigned.
- (4Z,7Z,10Z,13Z,16Z)-DPA [lysosome] → (4Z,7Z,10Z,13Z,16Z)-DPA [cytosol]. transport of (4Z,7Z,10Z,13Z,16Z)-DPA (cytosol to lysosome), no gene assigned.
- (6Z,9Z)-octadecadienoic acid [lysosome] → (6Z,9Z)-octadecadienoic acid [cytosol]. transport of (6Z,9Z)-octadecadienoic acid (cytosol to lysosome), no gene assigned.
- (6Z,9Z,12Z,15Z,18Z)-TPA [lysosome] → (6Z,9Z,12Z,15Z,18Z)-TPA [cytosol]. transport of (6Z,9Z,12Z,15Z,18Z)-TPA (cytosol to lysosome), no gene assigned.
- (6Z,9Z,12Z,15Z,18Z,21Z)-THA [lysosome] → (6Z,9Z,12Z,15Z,18Z,21Z)-THA [cytosol]. transport of (6Z,9Z,12Z,15Z,18Z,21Z)-THA (cytosol to lysosome), no gene assigned.
- (7Z)-octadecenoic acid [lysosome] → (7Z)-octadecenoic acid [cytosol]. transport of (7Z)-octadecenoic acid (cytosol to lysosome), no gene assigned.
- (7Z)-tetradecenoic acid [lysosome] → (7Z)-tetradecenoic acid [cytosol]. transport of (7Z)-tetradecenoic acid (cytosol to lysosome), no gene assigned.
- (9E)-tetradecenoic acid [lysosome] → (9E)-tetradecenoic acid [cytosol]. transport of (9E)-tetradecenoic acid (cytosol to lysosome), no gene assigned.
- (9Z,12Z,15Z,18Z)-TTA [lysosome] → (9Z,12Z,15Z,18Z)-TTA [cytosol]. transport of (9Z,12Z,15Z,18Z)-TTA (cytosol to lysosome), no gene assigned.

Subsystem: Transport reactions